Pathway: Integrated stress response (ISR) signaling pathway - Candidatus Profftella armatura (Diaphorina cf. continua)
KEGG pathway parm04156
Organism: Candidatus Profftella armatura (Diaphorina cf. continua) (Prokaryotes > Bacteria > Betaproteobacteria > Profftella)
Projected from a reference pathway through KEGG orthologs, so not all of it need apply to this organism.
Only part of this genome's gene assignments is listed here.
Class: Cellular Processes > Cell growth and death

Genes:
  dnaK (PADco_2160): molecular chaperone DnaK [K04043]
  groL (PADco_3050): chaperonin GroEL [K04077; EC 5.6.1.7]
  htpG (PADco_1510): molecular chaperone HtpG [K04079]
